1123523.3 (emmamglass/PATHGENN), a genome-scale metabolic model of Staphylococcus aureus subsp. aureus 11819-97: subsystems with one or two reactions
The model file names no subsystems; reactions are grouped by the subsystem or pathway that their identifiers have in BiGG, VMH, KEGG or MetaCyc, so a group may be only a fragment of its pathway.
Gene identifiers with a prefix, such as sac:SACOL0453, appear to be sequence matches in KEGG and can belong to other species.

Butirosin and neomycin biosynthesis
1. FMN reductase (rxn13939_c), EC 1.5.1.-, 1.5.1.29, 1.5.1.38
   NADPH + FMN + H+ <=> NADP + FMNH2  (cytosol)
   Genes: sac:SACOL0453 or ava:Ava_2443 or sam:MW0316

trehalose degradation I (low osmolarity)
1. R06113 (rxn15074_c), EC 3.2.1.122, 3.2.1.93
   H2O + Trehalose 6-phosphate <=> beta-D-Glucose + beta-D-Glucose 6-phosphate  (cytosol)
   Genes: suz:MS7_0449

Aminoacyl-tRNA biosynthesis
1. Glu-Trna(Gln):L-Glutamine Amido-Ligase(Adp-Forming) (rxn10534_c), EC 6.3.5.7
   Glu-tRNA(Gln) + H2O + ATP + L-Glutamine <=> Gln-tRNA(Gln) + ADP + Phosphate + L-Glutamate + H+  (cytosol)
   Genes: suz:MS7_1935 or sau:SA1717 or sau:SA1715
2. Asp-tRNA(Asn):L-glutamine amido-ligase (ADP-forming) (rxn11595_c), EC 6.3.5.6
   Asn-tRNA(Asn) + ADP + Phosphate + L-Glutamate + 2 H+ <=> Asp-tRNA(Asn) + H2O + ATP + L-Glutamine  (cytosol)
   Genes: suz:MS7_1935 or sau:SA1717 or sau:SA1715

glycerol degradation V
1. Phosphoenolpyruvate:glycerone phosphotransferase (rxn00745_c), EC 2.7.1.121
   Phosphoenolpyruvate + Glycerone => Pyruvate + Glycerone-phosphate  (cytosol)
   Genes: saun:SAKOR_00644 or suz:MS7_0702 or suz:MS7_0701 or cai:Caci_1098 or cale:FDN13_06220

Steroid biosynthesis
1. Farnesyl-diphosphate:farnesyl-diphosphate farnesyltransferase (rxn37933_c), EC 2.5.1.-, 2.5.1.103, 2.5.1.21
   2 Farnesyldiphosphate => PPi + H+ + Presqualene diphosphate  (cytosol)
   Genes: suz:MS7_2569

pyruvate fermentation to acetate and lactate I
1. Pyruvate Dehydrogenase (rxn30418_c), EC 1.2.1.-, 1.2.1.M10, 1.2.4.1
   NAD + CoA + Pyruvate <=> NADH + CO2 + Acetyl-CoA  (cytosol)
   Genes: sam:MW0978 or sau:SA0943-1 or sau:SA0944 or sam:MW1471 or sau:SA0946

Naphthalene degradation
1. Alcohol:Nad+ Oxidoreductase (rxn31891_c), EC 1.1.1.1
   (2-Naphthyl)methanol + NAD <=> 2-Naphthaldehyde + NADH + H+  (cytosol)
   Genes: reh:H16_B1699 or bals:HWV54_06770 or sah:SaurJH1_0643 or sau:SA0143
2. 1-Hydroxymethylnaphthalene:Nad+ Oxidoreductase (rxn04726_c), EC 1.1.1.1
   1-Naphthalenemethanol + NAD <=> 1-Naphthaldehyde + NADH + H+  (cytosol)
   Genes: reh:H16_B1699 or bals:HWV54_06770 or sah:SaurJH1_0643 or sau:SA0143

Retinol metabolism
1. Retinol Dehydrogenase (rxn32074_c), EC 1.1.1.1, 1.1.1.105
   Retinol + NAD <=> Retinal + NADH + H+  (cytosol)
   Genes: reh:H16_B1699 or bals:HWV54_06770 or sah:SaurJH1_0643

molybdenum cofactor biosynthesis
1. ATP:molybdopterin adenylyltransferase (rxn16574_c), EC 2.7.7.75
   Molybdopterin + ATP <=> 5'-O-{[({[(5aR,8R,9aR)-2-amino-4-oxo-6-sulfanyl-7-sulfido-3,5,5a,8,9a,10-hexahydro-4H-pyrano[3,2-g]pteridin-8-yl]methoxy}phosphinato)oxy]phosphinato}adenosine + PPi  (cytosol)
   Genes: sam:MW2193
2. Adenylyl-Molybdopterin:Molybdate Molybdate Transferase (Amp-Forming) (rxn16583_c), EC 2.10.1.1
   Molybdate + 5'-O-{[({[(5aR,8R,9aR)-2-amino-4-oxo-6-sulfanyl-7-sulfido-3,5,5a,8,9a,10-hexahydro-4H-pyrano[3,2-g]pteridin-8-yl]methoxy}phosphinato)oxy]phosphinato}adenosine + H+ <=> Mo-molybdopterin + H2O + AMP  (cytosol)
   Genes: aai:AARI_04680 or iva:Isova_2221 or sue:SAOV_2312c

Caprolactam degradation
1. epsilon-Caprolactone lactonohydrolase (rxn02663_c), EC 3.1.1.-, 3.1.1.17
   2-Oxepanone + H2O => 6-Hydroxyhexanoate + H+  (cytosol)
   Genes: lmoi:VV02_08280 or seq:SZO_15360 or lyg:C1N55_02070 or lmoi:VV02_16325 or brev:E7T10_04630
2. N-cyclohexylformamide hydro-lyase (rxn04023_c), EC 4.2.1.103
   N-Cyclohexylformamide + H+ <=> Cyclohexyl isocyanide + H2O  (cytosol)
   Genes: bdf:WI26_18185

Biosynthesis of unsaturated fatty acids
1. rxn07573 (rxn07573_c), EC 1.1.1.-
   3-Oxostearoyl-CoA + NADPH + H+ <=> 3-Hydroxystearoyl-CoA + NADP  (cytosol)
   Genes: orh:Ornrh_2321 or sam:MW1163 or sac:SACOL1245 or dte:Dester_1016

C5-Branched dibasic acid metabolism
1. Itaconate--CoA ligase (ADP-forming) (rxn30152_c), EC 6.2.1.5
   Itaconate + ATP + CoA <=> Itaconyl-CoA + ADP + Phosphate  (cytosol)
   Genes: sau:SA1089 or suz:MS7_1203

Geraniol degradation
1. 3-methylcrotonyl-CoA:acetyl-CoA C-acyltransferase (rxn07884_c), EC 2.3.1.-, 2.3.1.16
   5-Methyl-3-oxo-4-hexenoyl-CoA + CoA <=> Dimethylacryloyl-CoA + Acetyl-CoA  (cytosol)
   Genes: sau:SA0223
2. 7-methyl-3-oxo-6-octenoyl-CoA:acetyl-CoA C-acyltransferase (rxn07880_c), EC 2.3.1.-, 2.3.1.16
   7-Methyl-3-oxo-6-octenoyl-CoA + CoA <=> 5-Methylhex-4-enoyl-CoA + Acetyl-CoA  (cytosol)
   Genes: sau:SA0223

Ethylbenzene degradation
1. R05506 (rxn33363_c), EC 2.3.1.-, 2.3.1.16
   Benzoyl acetyl-CoA + CoA <=> Benzoyl-CoA + Acetyl-CoA  (cytosol)
   Genes: sau:SA0223

unsaturated, even numbered fatty acid beta-oxidation
1. Atech2 (rxn32636_c), EC 4.2.1.119, 4.2.1.17, 4.2.1.55
   3-Hydroxybutanoyl-CoA <=> H2O + Crotonyl-CoA  (cytosol)
   Genes: dex:HWD60_13890

Lipopolysaccharide biosynthesis
1. CTP:3-deoxy-D-manno-octulosonate cytidylyltransferase (rxn02405_c), EC 2.7.7.38
   KDO + CTP => CMP-KDO + PPi + H+  (cytosol)
   Genes: lyj:FKV23_08795
2. Udp-2,3-Bis(3-Hydroxytetradecanoyl)Glucosamine:2,3-Bis-(3-Hydroxytetradecanoyl)-Alpha-D-Glucosaminyl-1-Phosphate 2,3-Bis(3-Hydroxytetradecanoyl)-Glucosaminyltransferase (rxn03159_c), EC 2.4.1.182
   UDP-2,3-bis(3-hydroxytetradecanoyl)glucosamine + Lipid X <=> Lipid A disaccharide + UDP  (cytosol)
   Genes: bacc:BRDCF_p905

Synthesis and degradation of ketone bodies
1. Hydroxymethylglutaryl Coa Synthase, Mitochondrial (rxn30395_c), EC 2.3.3.10, 4.1.3.5
   H2O + Acetyl-CoA + Acetoacetyl-CoA => CoA + H+ + HMG-CoA  (cytosol)
   Genes: sscu:CEP64_13570 or sau:SA2334

enterobacterial common antigen biosynthesis
1. Udp-N-Acetyl-D-Glucosamine:Undecaprenyl-Phosphate N-Acetyl-D-Glucosamine Phosphotransferase (rxn08040_c), EC 2.7.8.33
   UDP-N-acetylglucosamine + Undecaprenylphosphate <=> Undecaprenyl diphospho N-acetyl-glucosamine + UMP  (cytosol)
   Genes: sam:MW0709

Lipoic acid metabolism
1. ATP:lipoate adenylyltransferase (rxn15699_c), EC 2.7.7.63
   (R)-Lipoic acid + ATP => PPi + Lipoyl-AMP  (cytosol)
   Genes: mta:Moth_1939 or elm:ELI_1701 or suz:MS7_0317 or sam:MW0908
2. rxn07585 (rxn07585_c), EC 2.7.7.63
   Lipoyl-AMP + Apoprotein <=> Protein N6-(lipoyl)lysine + AMP + 2 H+  (cytosol)
   Genes: mta:Moth_1939 or elm:ELI_1701 or suz:MS7_0317 or sam:MW0908

superpathway of seleno-compound metabolism
1. O3-Acetyl-L-serine acetate-lyase (adding hydrogen sulfide) (rxn35480_c), EC 2.5.1.47
   O-Acetyl-L-serine + Selenide <=> Selenocysteine + Acetate  (cytosol)
   Genes: carc:NY10_1407 or sau:SA0471 or sesp:BN6_39490

4-hydroxyphenylacetate degradation
1. 4-Hydroxy-2-Oxo-Heptandioate Succinate Semialdehyde-Lyase (Pyruvate-Forming) (rxn01202_c), EC 4.1.2.-, 4.1.2.52
   4-Hydroxy-2-ketopimelate <=> Pyruvate + 4-Oxobutanoate  (cytosol)
   Genes: pol:Bpro_4781

Ether lipid metabolism
1. R07385 (rxn33140_c), EC 3.1.4.4
   Plasmenylethanolamine + H2O <=> 2-Acyl-1-(1-alkenyl)-sn-glycero-3-phosphate + H+ + Aminoethanol  (cytosol)
   Genes: tbd:Tbd_1474
2. Plasmenylethanolamine ethanolamine phosphohydrolase (rxn31520_c), EC 3.1.4.3
   H2O + Plasmenylethanolamine <=> 1-Alkenyl-2-acylglycerol + H+ + Phosphoethanolamine  (cytosol)
   Genes: suf:SARLGA251_18220 or suz:MS7_2035

Phosphonate and phosphinate metabolism
1. acetyl-CoA:demethylphosphinothricin N-acetyltransferase (rxn14043_c), EC 2.3.1.-, 2.3.1.183
   Demethylphosphinothricin + Acetyl-CoA <=> N-Adpt + CoA + H+  (cytosol)
   Genes: strc:AA958_19955

Penicillin and cephalosporin biosynthesis
1. N-(5-Amino-5-Carboxypentanoyl)-L-Cysteinyl-D-Valine Synthase (rxn19004_c), EC 6.3.2.26
   L-Valine + H2O + 3 ATP + L-Cysteine + L-2-Aminoadipate => ACV + 3 PPi + 3 AMP + 6 H+  (cytosol)
   Genes: amyy:YIM_39185

beta-alanine biosynthesis II
1. Propionate--Coa Ligase (rxn28089_c), EC 6.2.1.1, 6.2.1.17
   ATP + CoA + Propionate => PPi + AMP + H+ + Propionyl-CoA  (cytosol)
   Genes: lok:Loa_02491 or sau:SA2402 or suz:MS7_1739

citrate lyase activation
1. Atp:3'-Dephospho-Coa 5-Triphosphoribosyltransferase (rxn09320_c), EC 2.4.2.52, 2.7.8.25
   ATP + Dephospho-CoA <=> 2'-(5''-triphosphoribosyl)-3'-dephospho-CoA + Adenine  (cytosol)
   Genes: auh:AWM75_07060

base-degraded thiamine salvage
1. 4-amino-5-aminomethyl-2-methylpyrimidine aminohydrolase (rxn16839_c), EC 3.5.99.2
   NH3 + Toxopyrimidine => (4-amino-2-methylpyrimidin-5-yl)methanaminium + H2O + H+  (cytosol)
   Genes: suz:MS7_2110

ribose phosphorylation
1. D-Ribose Pyranase (rxn11775_c), EC 5.-.-.-, 5.4.99.-, 5.4.99.62
   Ribose <=> beta-D-Ribofuranose  (cytosol)
   Genes: suz:MS7_0259

N-Glycan biosynthesis
1. Dolichyl-phosphate beta-glucosyltransferase (rxn31867_c), EC 2.4.1.117
   Dolichyl phosphate + UDP-glucose + H+ <=> Dolichyl beta-D-glucosyl phosphate + UDP  (cytosol)
   Genes: asoc:CB4_04185

Sphingolipid metabolism
1. Sulfatide sulfohydrolase (rxn06798_c), EC 3.1.6.1, 3.1.6.8
   Sulfatide + H2O <=> Sulfate + H+ + Cerebroside  (cytosol)
   Genes: vir:X953_15095
2. Acylneuraminyl hydrolase (rxn15443_c), EC 3.2.1.18
   Cerebroside + 5-acetamido-3,5-dideoxy-D-glycero-beta-D-galacto-non-2-ulopyranosonate <=> GM4 + H2O  (cytosol)
   Genes: smb:smi_0601

fatty acid beta-oxidation II (peroxisome)
1. Acyl-Coa Oxidase (rxn35693_c), EC 1.3.3.6
   O2 + Hexanoyl-CoA => H2O2 + (2E)-Hexenoyl-CoA  (cytosol)
   Genes: csh:Closa_3930

Steroid degradation
1. Androsta-1,4-Diene-3,17-Dione,Nadh:Oxygen Oxidoreductase (9Alpha-Hydroxylating) (rxn16701_c), EC 1.14.13.142
   1,4-Androstadiene-3,17-dione + NADH + O2 + H+ => 9alpha-Hydroxyandrosta-1,4-diene-3,17-dione + H2O + NAD  (cytosol)
   Genes: pve:UC34_06905

Biosynthesis of ansamycins
1. 1-deoxy-1-imino-D-erythrose 4-phosphate synthase (rxn38499_c), EC 2.2.1.1
   Aminofructose 6-phosphate + ribose-5-phosphate <=> Iminoerythrose 4-phosphate + Sedoheptulose7-phosphate  (cytosol)
   Genes: apv:Apar_0129 or suz:MS7_1301

Carbon fixation in photosynthetic organisms
1. Transketolase, Putative (rxn31366_c), EC 2.2.1.1
   D-fructose-6-phosphate + Glyceraldehyde3-phosphate <=> D-Erythrose4-phosphate + D-Xylulose5-phosphate  (cytosol)
   Genes: apv:Apar_0129 or suz:MS7_1301
2. Sedoheptulose 1,7-Bisphosphate D-Glyceraldehyde-3-Phosphate-Lyase (rxn31868_c), EC 4.1.2.-, 4.1.2.13
   Glycerone-phosphate + D-Erythrose4-phosphate <=> Sedoheptulose 1,7-bisphosphate  (cytosol)
   Genes: sau:SA2399 or sau:SA1927

Carbon fixation pathways in prokaryotes
1. Propanoyl-Coa:Nadp+ 2-Oxidoreductase, Nucleus (rxn35427_c), EC 1.3.1.-, 1.3.1.84
   NADP + Propionyl-CoA <=> NADPH + H+ + Acrylyl-CoA  (cytosol)
   Genes: sah:SaurJH1_2440

superpathway of cytosolic glycolysis (plants), pyruvate dehydrogenase and TCA cycle
1. 2-Oxoglutarate dehydrogenase complex (rxn17745_c), EC 1.2.1.M9, 1.2.4.2, 1.8.1.4
   NAD + CoA + 2-Oxoglutarate <=> NADH + CO2 + Succinyl-CoA  (cytosol)
   Genes: sam:MW1471 or sau:SA1244 or sau:SA0946 or sav:SAV1413

Phenylpropanoid biosynthesis
1. Beta-D-Glucosyl-2-Coumarinate Glucohydrolase (rxn33569_c), EC 3.2.1.21
   beta-D-Glucosyl-2-coumarinate + H2O <=> 2-Coumarinate + beta-D-Glucose  (cytosol)
   Genes: mfol:DXT68_14260
2. S-Adenosyl-L-Methionine:Caffeoyl-Coa 3-O-Methyltransferase (rxn33703_c), EC 2.1.1.104
   5-Hydroxyferuloyl-CoA + S-Adenosyl-L-methionine <=> Sinapoyl-CoA + S-Adenosyl-homocysteine + H+  (cytosol)
   Genes: bce:BC4378

Polyketide sugar unit biosynthesis
1. S-Adenosyl-L-Methionine:Dtdp-3-Amino-3,4,6-Trideoxy-Alpha-D-Glucopyranose 3-N,N-Dimethyltransferase (rxn03814_c), EC 2.1.1.234
   dTDP-3-amino-3,4,6-trideoxy-alpha-D-glucose + 2 S-Adenosyl-L-methionine => dTDP-alpha-D-desosamine + 2 S-Adenosyl-homocysteine + 2 H+  (cytosol)
   Genes: ag:AAG13912

Arachidonic acid metabolism
1. Glutathione: 15-HPETE oxidoreductase (rxn04841_c), EC 1.11.1.9
   15(S)-HPETE + 2 GSH => 15(S)-HETE + H2O + Oxidized glutathione  (cytosol)
   Genes: sau:SA2414 or sau:SA1146
2. Glutathione: 5-HPETE oxidoreductase (rxn04840_c), EC 1.11.1.9
   5(S)-HPETE + 2 GSH => 5-HETE + H2O + Oxidized glutathione  (cytosol)
   Genes: sau:SA2414 or sau:SA1146

Lysine degradation
1. D-Lysine:2-oxocarboxylate aminotransferase (rxn11968_c), EC 2.6.1.21
   D-Lysine + 2-Oxo acid <=> 2-Oxo-6-aminocaproate + D-Amino acid  (cytosol)
   Genes: sac:SACOL1800

cyanate degradation
1. Carbonic acid hydro-lyase (rxn37640_c), EC 4.2.1.1
   H+ + H2CO3 <=> H2O + CO2  (cytosol)
   Genes: cyc:PCC7424_3535

Steroid hormone biosynthesis
1. Estrone 3-sulfate sulfohydrolase (rxn02798_c), EC 3.1.6.1, 3.1.6.2
   Estrone 3-sulfate + H2O => Estrone + Sulfate + H+  (cytosol)
   Genes: vir:X953_15095

rubber biosynthesis
1. Farnesyl Diphosphate:Isopentenyl Diphosphate Farnesyl Cistransferase (rxn03843_c), EC 2.5.1.-
   Isopentenyldiphosphate + Farnesyldiphosphate => trans,trans,cis-Geranylgeranyl diphosphate + PPi + H+  (cytosol)

iron reduction and absorption
1. RXN-9458.ce (rxn25583_c)
   2 Fe2+ [extracellular] => 2 Fe2+ [cytosol]

L-lysine biosynthesis I
1. L-Aspartate-4-Semialdehyde Hydro-Lyase (Adding Pyruvate And Cyclizing) (rxn01644_c), EC 4.2.1.52
   Pyruvate + L-Aspartate4-semialdehyde => Dihydrodipicolinate + 2 H2O + H+  (cytosol)

4-coumarate degradation (anaerobic)
1. 4-hydroxybenzaldehyde dehydrogenase (rxn23643_c), EC 1.2.1.-
   p-Hydroxybenzaldehyde + H2O + NAD(P)+ => 2 H+ + 4-Hydroxybenzoate + NADH-P-OR-NOP  (cytosol)

superpathway of fatty acid biosynthesis initiation (E. coli)
1. Malonyl-[Acyl-Carrier-Protein] Carboxy-Lyase (rxn08861_c), EC 2.3.1.-, 2.3.1.41, 4.1.1.-
   Malonyl-acyl-carrierprotein- => CO2 + Acetyl-ACP  (cytosol)

poly(ribitol phosphate) wall teichoic acid biosynthesis I (B. subtilis)
1. Udp-N-Acetyl-D-Mannosamine:N-Acetyl-Beta-D-Glucosaminyldiphosphoundecaprenol Beta-1,4-N-Acetylmannosaminyltransferase (rxn03852_c), EC 2.4.1.187
   Undecaprenyl diphospho N-acetyl-glucosamine + UDP-N-acetyl-D-mannosamine => N-Acetyl-beta-D-mannosaminyl-1,4-N-acetyl-D- glucosaminyldiphosphoundecaprenol + UDP  (cytosol)

C4 photosynthetic carbon assimilation cycle, NAD-ME type
1. L-aspartate transport via diffusion (extracellular to periplasm) (rxn08170_c)
   L-Aspartate [extracellular] => L-Aspartate [cytosol]
2. L-alanine transport via diffusion (extracellular to periplasm) (rxn08104_c)
   L-Alanine [extracellular] => L-Alanine [cytosol]